Path2Models BMID000000140208: alpha-Linolenic acid metabolism
Organism: Yersinia pseudotuberculosis serotype O:3 (strain YPIII)
5 reactions and 3 genes.
The model assigns no subsystems; reactions are grouped by the KEGG pathway of their KEGG reaction, so a group may be only a fragment of its pathway. Arrows are two-way because the pipeline did not curate directions.

1. R07899, EC 2.3.1.16
   CoA + OPC4-3-ketoacyl-CoA ⇌ acetyl-CoA(4-) + jasmonoyl-CoA  (intracellular)
   Genes: YPK_1508 or YPK_3934

2. R07895, EC 2.3.1.16
   CoA + OPC6-3-ketoacyl-CoA ⇌ acetyl-CoA(4-) + OPC4-CoA  (intracellular)
   Genes: YPK_1508 or YPK_3934

3. R07891, EC 2.3.1.16
   CoA + OPC8-3-ketoacyl-CoA ⇌ acetyl-CoA(4-) + OPC6-CoA  (intracellular)
   Genes: YPK_1508 or YPK_3934

4. R07859, EC 3.1.1.4
   alpha-linolenate + 1-acylglycerophosphocholine ⇌ a 1,2-diacyl-sn-glycero-3-phosphocholine + H2O  (intracellular)
   Genes: YPK_3999

5. R07860, EC 3.1.1.32
   2-acylglycerophosphocholine + alpha-linolenate ⇌ a 1,2-diacyl-sn-glycero-3-phosphocholine + H2O  (intracellular)
   Genes: YPK_3999